Path2Models BMID000000140286: Biosynthesis of vancomycin group antibiotics
Organism: Treponema brennaborense (strain DSM 12168 / CIP 105900 / DD5/3)
1 reaction and 2 genes.
The model assigns no subsystems; reactions are grouped by the KEGG pathway of their KEGG reaction, so a group may be only a fragment of its pathway. Arrows are two-way because the pipeline did not curate directions.

1. dTDPglucose 4,6-hydro-lyase (MNXR5009_i), EC 4.2.1.46
   H2O + dTDP-4-dehydro-6-deoxy-alpha-D-glucose ⇌ dTDP-alpha-D-glucose  (intracellular)
   Genes: Trebr_0371 or MetaCyc_GHVD_375_MONOMER
   KEGG R06513